N-Glycan biosynthesis in Propionibacterium propionicum (strain F0230a)
Subsystem of Path2Models BMID000000142675, a genome-scale metabolic model of Propionibacterium propionicum (strain F0230a). It holds 1 reaction and 1 gene.
The model assigns no subsystems; reactions are grouped by the KEGG pathway of their KEGG reaction, so a group may be only a fragment of its pathway. Arrows are two-way because the pipeline did not curate directions.

1. GDPmannose:dolichyl-phosphate O-beta-D-mannosyltransferase (MNXR59218_i), EC 2.4.1.83
   H(+) + GDP-alpha-D-mannose + Dolichyl phosphate <=> Dolichyl phosphate D-mannose + GDP(2-)  (intracellular)
   Genes: HMPREF9154_1586